AGORA2 Salmonella enterica subsp enterica serovar Gallinarum pullorum str RKS5078: CoA synthesis
Organism: Salmonella enterica subsp enterica serovar Gallinarum pullorum str RKS5078
12 reactions and 11 genes.

reaction | equation | compartment | EC | gene rule | PMID
MOHMT: 3-methyl-2-oxobutanoate hydroxymethyltransferase | 3-methyl-2-oxobutanoate + Water + 5,10-Methylenetetrahydrofolate => 2-Dehydropantoate + 5,6,7,8-Tetrahydrofolate | cytosol | 2.1.2.11 | 1081093.3.206.peg | -
DPR: 2-dehydropantoate 2-reductase | 2-Dehydropantoate + proton + Nicotinamide adenine dinucleotide phosphate - reduced => Nicotinamide adenine dinucleotide phosphate + (R)-Pantoate | cytosol | 1.1.1.169 | 1081093.3.2578.peg or 1081093.3.310.peg | -
PANTS: pantothenate synthase | beta-alanine + ATP + (R)-Pantoate => AMP + proton + (R)-Pantothenate + Diphosphate | cytosol | 6.3.2.1 | 1081093.3.205.peg | -
PNTK: Pantothenate Kinase | ATP + (R)-Pantothenate => D-4-Phosphopantothenate + ADP + proton | cytosol | 2.7.1.33 | 1081093.3.3515_7.peg | -
PPNCL3: Phosphopantothenate-Cysteine Ligase | D-4-Phosphopantothenate + ATP + L-cysteine => N-((R)-4-Phosphopantothenoyl)-L-cysteine + AMP + proton + Diphosphate | cytosol | 6.3.2.-, 6.3.2.5 | SPUL_RS18665 | -
PPCDC: Phosphopantothenoylcysteine Decarboxylase | N-((R)-4-Phosphopantothenoyl)-L-cysteine + proton => Carbon dioxide + Pantetheine 4-phosphate | cytosol | 4.1.1.36 | 1081093.3.3921.peg | -
PTPAT: Phosphopantetheine Adenylyltransferase (Ec 2.7.7.3) | ATP + proton + Pantetheine 4-phosphate => Dephospho-CoA + Diphosphate | cytosol | - | 1081093.3.3926_15.peg | -
DPCOAK: Dephospho Coenzyme A Kinase | ATP + Dephospho-CoA => ADP + Coenzyme A + proton | cytosol | 2.7.1.24 | 1081093.3.159_12.peg | -
r0578: ATP:Pantothenate 4-Phosphotransferase | ATP + pantetheine <=> ADP + proton + Pantetheine 4-phosphate | cytosol | 2.7.1.33 | 1081093.3.3515_7.peg | -
r0671: (R)-4-Phosphopantothenate:L-Cysteine Ligase Ec:6.3.2.5 | D-4-Phosphopantothenate + CTP + L-cysteine => N-((R)-4-Phosphopantothenoyl)-L-cysteine + CMP + proton + Diphosphate | cytosol | 6.3.2.5 | 1081093.3.3921.peg | -
ACPS1: acyl-carrier protein synthase | apoprotein + Coenzyme A => acyl carrier protein + proton + adenosine 3,5-bismonophosphate(4-) | cytosol | 2.7.8.7 | SPUL_RS01425 | -
ACPpds: [acyl-carrier-protein] phosphodiesterase | acyl carrier protein + Water => apoprotein + proton + Pantetheine 4-phosphate | cytosol | 3.1.4.14 | SPUL_RS12385 | -